KBase model GCF_000225465.1: Lipopolysaccharide Biosynthesis / Recycling
Organism: Buchnera aphidicola str. Ua (Uroleucon ambrosiae)
10 reactions.
The model file names no subsystems; reactions are grouped by the subsystem or pathway that their identifiers have in BiGG, VMH, KEGG or MetaCyc, so a group may be only a fragment of its pathway.

1. LPS heptose kinase I (LPS core synthesis) (rxn08708_c0)
   ATP + heptosyl-heptosyl-kdo2-lipidA -> ADP + 4 H+ + phospho-heptosyl-heptosyl-kdo2-lipidA  (cytosol)

2. heptosyltransferase III (LPS core synthesis) (rxn08712_c0)
   ADP-L-glycero-D-manno-heptose + phospho-heptosyl-heptosyl-kdo2-lipidA -> ADP + heptosyl-phospho-heptosyl-heptosyl-kdo2-lipidA  (cytosol)

3. LPS heptose kinase II (LPS core synthesis) (rxn08709_c0)
   ATP + heptosyl-phospho-heptosyl-heptosyl-kdo2-lipidA -> ADP + H+ + phospho-heptosyl-phospho-heptosyl-heptosyl-kdo2-lipidA  (cytosol)

4. 3-deoxy-D-manno-octulosonic acid transferase III (LPS core biosynthesis) (rxn08954_c0)
   CMP-KDO + phospho-heptosyl-phospho-heptosyl-heptosyl-kdo2-lipidA -> CMP + H+ + kdo-phospho-heptosyl-phospho-heptosyl-heptosyl-kdo2-lipidA  (cytosol)

5. rhamnosyltransferase I (LPS core biosynthesis) (rxn09225_c0)
   4 H+ + dTDP-rhamnose + kdo-phospho-heptosyl-phospho-heptosyl-heptosyl-kdo2-lipidA -> dTDP + inner core oligosaccharide lipid A  (cytosol)

6. glucosyltransferase I (LPS core synthesis) (rxn08618_c0)
   UDP-glucose + inner core oligosaccharide lipid A -> UDP + 4 H+ + glucosyl-inner core oligosaccharide lipid A  (cytosol)

7. galactosyltransferase I (LPS core synthesis) (rxn08583_c0)
   UDP-glucose + glucosyl-inner core oligosaccharide lipid A -> UDP + galactosyl-glucosyl-inner core oligosaccharide lipid A  (cytosol)

8. glucosyltransferase II (LPS core synthesis) (rxn08619_c0)
   UDP-glucose + galactosyl-glucosyl-inner core oligosaccharide lipid A -> UDP + glucosyl-galactosyl-glucosyl-inner core oligosaccharide lipid A  (cytosol)

9. glucosyltransferase III (LPS core synthesis) (rxn08620_c0)
   UDP-glucose + glucosyl-galactosyl-glucosyl-inner core oligosaccharide lipid A -> UDP + glucosyl-glucosyl-galactosyl-glucosyl-inner core oligosaccharide lipid A  (cytosol)

10. heptosyltransferase IV (LPS core synthesis) (rxn08713_c0)
   ADP-L-glycero-D-manno-heptose + glucosyl-glucosyl-galactosyl-glucosyl-inner core oligosaccharide lipid A -> ADP + core oligosaccharide lipid A  (cytosol)